Intracellular demand in an organism or community that the file does not name
Subsystem of M_xanthus_V4_efflux_P_Yeast (BondonMickael/M_xanthus-E_coli-Predation), a genome-scale metabolic model of an organism or community that the file does not name. It holds 1 reaction.
The model file names no subsystems; reactions are grouped by the subsystem or pathway that their identifiers have in BiGG, VMH, KEGG or MetaCyc, so a group may be only a fragment of its pathway.

Boundary reactions, cytosol, leaves the system: S-Adenosyl-4-methylthio-2-oxobutanoate.